One subsystem of The Consensus Genome-Scale Metabolic Model of Yeast (vttresearch/Comp2GPR), a genome-scale metabolic model of Saccharomyces cerevisiae S288C: 41 reactions and 1 gene.

1. ceramide-2' (sphinganine:n-C24:0OH) transport
   ceramide-2' (C24) [endoplasmic reticulum] ⇌ ceramide-2' (C24) [Golgi]
   Evidence: PMID 12484746

2. ceramide-2' (sphinganine:n-C26:0OH) transport
   ceramide-2' (C26) [endoplasmic reticulum] ⇌ ceramide-2' (C26) [Golgi]
   Evidence: PMID 12484746

3. ceramide-3 (Phytosphingosine:n-C24:0OH) transport
   ceramide-3 (C24) [endoplasmic reticulum] ⇌ ceramide-3 (C24) [Golgi]
   Evidence: PMID 12484746

4. ceramide-3 (Phytosphingosine:n-C26:0OH) transport
   ceramide-3 (C26) [endoplasmic reticulum] ⇌ ceramide-3 (C26) [Golgi]
   Evidence: PMID 12484746

5. ceramide transport
   ceramide-1 (C24) [Golgi] ⇌ ceramide-1 (C24) [endoplasmic reticulum]

6. ceramide transport
   ceramide-2 (C24) [Golgi] ⇌ ceramide-2 (C24) [endoplasmic reticulum]

7. ceramide transport
   ceramide-4 (C24) [Golgi] ⇌ ceramide-4 (C24) [endoplasmic reticulum]

8. ceramide transport
   ceramide-1 (C26) [Golgi] ⇌ ceramide-1 (C26) [endoplasmic reticulum]

9. ceramide transport
   ceramide-2 (C26) [Golgi] ⇌ ceramide-2 (C26) [endoplasmic reticulum]

10. ceramide transport
   ceramide-4 (C26) [Golgi] ⇌ ceramide-4 (C26) [endoplasmic reticulum]

11. IPC transport
   inositol-P-ceramide A (C24) [Golgi] ⇌ inositol-P-ceramide A (C24) [endoplasmic reticulum]

12. IPC transport
   inositol-P-ceramide B (C24) [Golgi] ⇌ inositol-P-ceramide B (C24) [endoplasmic reticulum]

13. IPC transport
   inositol-P-ceramide B' (C24) [Golgi] ⇌ inositol-P-ceramide B' (C24) [endoplasmic reticulum]

14. IPC transport
   inositol-P-ceramide C (C24) [Golgi] ⇌ inositol-P-ceramide C (C24) [endoplasmic reticulum]

15. IPC transport
   inositol-P-ceramide D (C24) [Golgi] ⇌ inositol-P-ceramide D (C24) [endoplasmic reticulum]

16. IPC transport
   inositol-P-ceramide A (C26) [Golgi] ⇌ inositol-P-ceramide A (C26) [endoplasmic reticulum]

17. IPC transport
   inositol-P-ceramide B (C26) [Golgi] ⇌ inositol-P-ceramide B (C26) [endoplasmic reticulum]

18. IPC transport
   inositol-P-ceramide B' (C26) [Golgi] ⇌ inositol-P-ceramide B' (C26) [endoplasmic reticulum]

19. IPC transport
   inositol-P-ceramide C (C26) [Golgi] ⇌ inositol-P-ceramide C (C26) [endoplasmic reticulum]

20. IPC transport
   inositol-P-ceramide D (C26) [Golgi] ⇌ inositol-P-ceramide D (C26) [endoplasmic reticulum]

21. M(IP)2C transport
   inositol phosphomannosylinositol phosphoceramide A (C24) [Golgi] ⇌ inositol phosphomannosylinositol phosphoceramide A (C24) [endoplasmic reticulum]

22. M(IP)2C transport
   inositol phosphomannosylinositol phosphoceramide B (C24) [Golgi] ⇌ inositol phosphomannosylinositol phosphoceramide B (C24) [endoplasmic reticulum]

23. M(IP)2C transport
   inositol phosphomannosylinositol phosphoceramide B' (C24) [Golgi] ⇌ inositol phosphomannosylinositol phosphoceramide B' (C24) [endoplasmic reticulum]

24. M(IP)2C transport
   inositol phosphomannosylinositol phosphoceramide C (C24) [Golgi] ⇌ inositol phosphomannosylinositol phosphoceramide C (C24) [endoplasmic reticulum]

25. M(IP)2C transport
   inositol phosphomannosylinositol phosphoceramide D (C24) [Golgi] ⇌ inositol phosphomannosylinositol phosphoceramide D (C24) [endoplasmic reticulum]

26. M(IP)2C transport
   inositol phosphomannosylinositol phosphoceramide A (C26) [Golgi] ⇌ inositol phosphomannosylinositol phosphoceramide A (C26) [endoplasmic reticulum]

27. M(IP)2C transport
   inositol phosphomannosylinositol phosphoceramide B (C26) [Golgi] ⇌ inositol phosphomannosylinositol phosphoceramide B (C26) [endoplasmic reticulum]

28. M(IP)2C transport
   inositol phosphomannosylinositol phosphoceramide B' (C26) [Golgi] ⇌ inositol phosphomannosylinositol phosphoceramide B' (C26) [endoplasmic reticulum]

29. M(IP)2C transport
   inositol phosphomannosylinositol phosphoceramide C (C26) [Golgi] ⇌ inositol phosphomannosylinositol phosphoceramide C (C26) [endoplasmic reticulum]

30. M(IP)2C transport
   inositol phosphomannosylinositol phosphoceramide D (C26) [Golgi] ⇌ inositol phosphomannosylinositol phosphoceramide D (C26) [endoplasmic reticulum]

31. MIPC transport
   mannosylinositol phosphorylceramide A (C24) [Golgi] ⇌ mannosylinositol phosphorylceramide A (C24) [endoplasmic reticulum]

32. MIPC transport
   mannosylinositol phosphorylceramide B (C24) [Golgi] ⇌ mannosylinositol phosphorylceramide B (C24) [endoplasmic reticulum]

33. MIPC transport
   mannosylinositol phosphorylceramide B' (C24) [Golgi] ⇌ mannosylinositol phosphorylceramide B' (C24) [endoplasmic reticulum]

34. MIPC transport
   mannosylinositol phosphorylceramide C (C24) [Golgi] ⇌ mannosylinositol phosphorylceramide C (C24) [endoplasmic reticulum]

35. MIPC transport
   mannosylinositol phosphorylceramide D (C24) [Golgi] ⇌ mannosylinositol phosphorylceramide D (C24) [endoplasmic reticulum]

36. MIPC transport
   mannosylinositol phosphorylceramide A (C26) [Golgi] ⇌ mannosylinositol phosphorylceramide A (C26) [endoplasmic reticulum]

37. MIPC transport
   mannosylinositol phosphorylceramide B (C26) [Golgi] ⇌ mannosylinositol phosphorylceramide B (C26) [endoplasmic reticulum]

38. MIPC transport
   mannosylinositol phosphorylceramide B' (C26) [Golgi] ⇌ mannosylinositol phosphorylceramide B' (C26) [endoplasmic reticulum]

39. MIPC transport
   mannosylinositol phosphorylceramide C (C26) [Golgi] ⇌ mannosylinositol phosphorylceramide C (C26) [endoplasmic reticulum]

40. MIPC transport
   mannosylinositol phosphorylceramide D (C26) [Golgi] ⇌ mannosylinositol phosphorylceramide D (C26) [endoplasmic reticulum]

41. UDP-N-acetylglucosamine transporter YEA4
   UDP-N-acetyl-alpha-D-glucosamine [endoplasmic reticulum] ⇌ UDP-N-acetyl-alpha-D-glucosamine [Golgi]
   Genes: YEA4 [YEL004W]
   Note: added after new annotation (PR #142)

Subsystem: Transport [er, g]